Kineococcus_radiotolerans_SRS30216_SEED_model (yw595/SEED), a genome-scale metabolic model of Kineococcus radiotolerans SRS30216 = ATCC BAA-149: subsystems with one or two reactions

Threonine degradation
- L-Threonine <=> Glycine + Acetaldehyde in the cytosol. L-Threonine acetaldehyde-lyase (EC 4.1.2.5), encoded by peg.1199.

Acetyl-CoA fermentation to Butyrate
- NAD + (S)-3-Hydroxybutyryl-CoA <=> NADH + H+ + Acetoacetyl-CoA in the cytosol. (S)-3-Hydroxybutanoyl-CoA:NAD+ oxidoreductase (EC 1.1.1.35), encoded by (peg.1164) or (peg.2768).
- (S)-3-Hydroxybutyryl-CoA <=> (R)-3-Hydroxybutanoyl-CoA in the cytosol. (S)-3-Hydroxybutanoyl-CoA 3-epimerase (EC 5.1.2.3), encoded by peg.2768.

CMP-N-acetylneuraminate Biosynthesis
- H2O + UDP-N-acetylglucosamine <=> UDP + N-Acetyl-D-mannosamine in the cytosol. UDP-N-acetyl-D-glucosamine 2-epimerase (EC 5.1.3.14), encoded by peg.622.

Teichoic and lipoteichoic acids biosynthesis
- H2O + Bactoprenyl diphosphate => Phosphate + H+ + Undecaprenylphosphate in the cytosol. Undecaprenyl-diphosphate phosphohydrolase (EC 3.6.1.27), encoded by peg.4426.

Alanine biosynthesis
- 2-Oxoglutarate + L-Valine <=> L-Glutamate + 3-Methyl-2-oxobutanoate in the cytosol. L-Valine:2-oxoglutarate aminotransferase (EC 2.6.1.6), encoded by peg.1368.
- L-Alanine <=> D-Alanine in the cytosol. L-Alanine racemase (EC 5.1.1.1), encoded by peg.1866.

Dihydroxyacetone kinases
- ATP + Glycerone <=> ADP + Glycerone-phosphate in the cytosol. ATP:glycerone phosphotransferase (EC 2.7.1.29), encoded by (peg.1161) or (peg.4394).

Lactose and Galactose Uptake and Utilization
- H2O + LACT <=> D-Glucose + Galactose in the cytosol. Lactose galactohydrolase (EC 3.2.1.23), encoded by (peg.2912) or (peg.3371) or (peg.61).
- D-Tagatose 1,6-biphosphate <=> Glycerone-phosphate + Glyceraldehyde3-phosphate in the cytosol. D-Tagatose 1,6-bisphosphate triosephosphate lyase (EC 4.1.2.40), encoded by peg.693.

Sucrose Metabolism
- ATP + Glucose-1-phosphate <=> PPi + ADPglucose in the cytosol. ATP:alpha-D-glucose-1-phosphate adenyltransferase (EC 2.7.7.27), encoded by peg.583.
- UTP + Glucose-1-phosphate <=> PPi + UDP-glucose in the cytosol. UTP:alpha-D-glucose-1-phosphate uridylyltransferase (EC 2.7.7.9), encoded by peg.4532.

Methicillin resistance in Staphylococci
- ATP + meso-2,6-Diaminopimelate + UDP-N-acetylmuramoyl-L-alanyl-D-glutamate => ADP + Phosphate + H+ + UDP-N-acetylmuramoyl-L-alanyl-D-gamma-glutamyl-meso-2-6-diaminopimelate in the cytosol. UDP-N-acetylmuramoyl-L-alanyl-D-glutamate:meso-2,6- (EC 6.3.2.13), encoded by (peg.1591) or (peg.4297).

Polyamine Metabolism
- Ornithine + H+ => CO2 + Putrescine in the cytosol. L-Ornithine carboxy-lyase (EC 4.1.1.17), encoded by peg.1309.
- L-Arginine + H+ => CO2 + Agmatine in the cytosol. L-Arginine carboxy-lyase (EC 4.1.1.19), encoded by (peg.1309) or (peg.3580).

D-ribose utilization
- ribose-5-phosphate <=> D-Ribulose5-phosphate in the cytosol. D-Ribose-5-phosphate ketol-isomerase (EC 5.3.1.6), encoded by (peg.1162) or (peg.4122) or (peg.4141).

Carotenoids
- Isopentenyldiphosphate + DMAPP => PPi + Geranyldiphosphate in the cytosol. Dimethylallyl-diphosphate:isopentenyl-diphosphate (EC 2.5.1.10), encoded by (peg.1499) or (peg.2025).
- Isopentenyldiphosphate + Geranyldiphosphate => PPi + Farnesyldiphosphate in the cytosol. Geranyl-diphosphate:isopentenyl-diphosphate geranyltrans-transferase (EC 2.5.1.10), encoded by (peg.1499) or (peg.2025).

Siderophore enterobactin biosynthesis and ferric enterbactin transport
- Chorismate <=> Isochorismate in the cytosol. Chorismate hydroxymutase (EC 5.4.4.2), encoded by peg.3357.

Arginine and Ornithine Degradation
- 2 H2O + NAD + 1-Pyrroline-5-carboxylate <=> NADH + L-Glutamate + H+ in the cytosol. L-1-Pyrroline-5-carboxylate:NAD+ oxidoreductase (EC 1.5.1.12), encoded by peg.3775.

Beta-Glucoside Metabolism
- H2O + CELB <=> 2 beta-D-Glucose in the cytosol. beta-D-Glucoside glucohydrolase (EC 3.2.1.21), encoded by peg.4776.

D-Tagatose and Galactitol Utilization
- ATP + D-Tagatose 6-phosphate <=> ADP + D-Tagatose 1,6-biphosphate in the cytosol. ATP:D-tagatose-6-phosphate 1-phosphotransferase (EC 2.7.1.144), encoded by (peg.2032) or (peg.3683) or (peg.692).

Nudix proteins (nucleoside triphosphate hydrolases)
- H2O + dUTP => PPi + dUMP in the cytosol. dUTP nucleotidohydrolase (EC 3.6.1.23), encoded by (peg.1064) or (peg.2858).

Aromatic amino acid degradation
- O2 + Phenylpyruvate => CO2 + 2-Hydroxyphenylacetate in the cytosol. Phenylpyruvate:oxygen oxidoreductase (hydroxylating,decarboxylating) (EC 1.13.11.27), encoded by peg.2717.

Butanol Biosynthesis
- (S)-3-Hydroxybutyryl-CoA <=> H2O + Crotonyl-CoA in the cytosol. (S)-3-Hydroxybutanoyl-CoA hydro-lyase (EC 4.2.1.17), encoded by peg.2768.

One-carbon metabolism by tetrahydropterines
- H2O + 10-Formyltetrahydrofolate => Formate + H+ + Tetrahydrofolate in the cytosol. 10-Formyltetrahydrofolate amidohydrolase (EC 3.5.1.10), encoded by peg.3356.
- ATP + 5-Formyltetrahydrofolate => ADP + Phosphate + 5-10-Methenyltetrahydrofolate in the cytosol. 5-Formyltetrahydrofolate cyclo-ligase (ADP-forming) (EC 6.3.3.2), encoded by peg.4533.

Fructose utilization
- ATP + D-fructose-1-phosphate <=> ADP + D-fructose-1,6-bisphosphate in the cytosol. ATP:D-fructose-1-phosphate 6-phosphotransferase (EC 2.7.1.56), encoded by (peg.3683) or (peg.692).

Mannose Metabolism
- D-mannose-6-phosphate <=> D-fructose-6-phosphate in the cytosol. D-Mannose-6-phosphate ketol-isomerase (EC 5.3.1.8), encoded by peg.3295.
- D-mannose-6-phosphate <=> D-Mannose1-phosphate in the cytosol. D-Mannose 6-phosphate 1,6-phosphomutase (EC 5.4.2.8), encoded by peg.1826.

LOS core oligosaccharide biosynthesis
- UDP-galactose <=> UDP-D-galacto-1,4-furanose in the cytosol. UDP-D-galactopyranose furanomutase (EC 5.4.99.9), encoded by peg.3276.

Threonine anaerobic catabolism gene cluster
- ATP + H+ + Propionate <=> ADP + Propionyl phosphate in the cytosol. ATP:acetate phosphotransferase (EC 2.7.2.1), encoded by peg.4724.

Urea decomposition
- ATP + Urea + H2CO3 => ADP + Phosphate + H+ + Allophanate in the cytosol. Urea:carbon-dioxide ligase (ADP-forming) (EC 6.3.4.6), encoded by peg.4356.
- H2O + 2 H+ + Urea => CO2 + 2 NH3 in the cytosol. Urea amidohydrolase (EC 3.5.1.5), encoded by peg.4200 and peg.4201.

Protein Acetylation and Deacetylation in Bacteria
- ATP + CoA + Acetate + H+ <=> PPi + AMP + Acetyl-CoA in the cytosol. Acetate:CoA ligase (AMP-forming) (EC 6.2.1.1), encoded by (peg.2752) or (peg.2909).

dTDP-rhamnose synthesis
- dTDPglucose => H2O + dTDP-4-oxo-6-deoxy-D-glucose in the cytosol. dTDPglucose 4,6-hydro-lyase (EC 4.2.1.46), encoded by peg.4474.
- dTDP-4-oxo-6-deoxy-D-glucose <=> dTDP-4-oxo-L-rhamnose in the cytosol. dTDP-4-dehydro-6-deoxy-D-glucose 3,5-epimerase (EC 5.1.3.13), encoded by peg.4473.

Fructooligosaccharides(FOS) and Raffinose Utilization
- H2O + Melibiose <=> D-Glucose + Galactose in the cytosol. alpha-D-Glucoside glucohydrolase (EC 3.2.1.22), encoded by peg.2880.

Leucine Degradation and HMG-CoA Metabolism
- 2-Oxoglutarate + L-Leucine <=> L-Glutamate + 4MOP in the cytosol. L-Leucine:2-oxoglutarate aminotransferase (EC 2.6.1.6), encoded by peg.1368.
- Dihydrolipoamide + Isovaleryl-CoA <=> CoA + S-(3-Methylbutanoyl)-dihydrolipoamide-E in the cytosol. 3-methylbutanoyl-CoA:enzyme N6-(dihydrolipoyl)lysine (EC 2.3.1.168), encoded by peg.4449.

Phenylalanine synthesis
- H+ + Prephenate => H2O + CO2 + Phenylpyruvate in the cytosol. Prephenate hydro-lyase (decarboxylating) (EC 4.2.1.91), encoded by peg.2782.

Protection from Reactive Oxygen Species
- 2 H2O2 => 2 H2O + O2 in the cytosol. hydrogen-peroxide:hydrogen-peroxide oxidoreductase (EC 1.11.1.21, 1.11.1.6), encoded by peg.4501.

Catechol branch of beta-ketoadipate pathway
- H2O + 3-oxoadipate-enol-lactone => H+ + 3-Oxoadipate in the cytosol. 4-Carboxymethylbut-3-en-4-olide enol-lactonohydrolase (EC 3.1.1.24), encoded by peg.334.
- Succinyl-CoA + 3-Oxoadipate <=> Succinate + 3-Oxoadipyl-CoA in the cytosol. Succinyl-CoA:3-oxoadipate CoA-transferase (EC 2.8.3.6), encoded by peg.564.

D-gluconate and ketogluconates metabolism
- ATP + GLCN <=> ADP + 6-Phospho-D-gluconate in the cytosol. ATP:D-Gluconate 6-phosphotransferase (EC 2.7.1.12), encoded by (peg.3455) or (peg.4647).

Methanogenesis
- Reduced coenzyme F420 + 5,10-Methylenetetrahydromethanopterin <=> Coenzyme F420 + 5-Methyl-H4MPT in the cytosol. 5,10-Methylenetetrahydromethanopterin:coenzyme-F420 oxidoreductase (EC 1.5.99.11), encoded by peg.3030.

Serine-glyoxylate cycle
- Pyruvate + L-Serine <=> L-Alanine + Hydroxypyruvate in the cytosol. L-Serine:pyruvate aminotransferase (EC 2.6.1.51), encoded by peg.772.
- H2O + 5-10-Methenyltetrahydrofolate <=> H+ + 10-Formyltetrahydrofolate in the cytosol. 5,10-Methenyltetrahydrofolate 5-hydrolase(decyclizing) (EC 6.3.4.3), encoded by peg.3360.

Sucrose utilization
- ATP + D-Fructose <=> ADP + D-fructose-6-phosphate in the cytosol. ATP:D-fructose 6-phosphotransferase (EC 2.7.1.1), encoded by peg.4421.

Chitin and N-acetylglucosamine utilization
- H2O + N-Acetyl-D-glucosamine 6-phosphate <=> Acetate + D-Glucosamine phosphate in the cytosol. N-Acetyl-D-glucosamine-6-phosphate amidohydrolase (EC 3.5.1.25), encoded by (peg.4465) or (peg.691).
- H2O + D-Glucosamine phosphate => NH3 + D-fructose-6-phosphate in the cytosol. D-Glucosamine-6-phosphate ketol-isomerase(deaminating) (EC 3.5.99.6), encoded by (peg.4464) or (peg.689).

Hexitol degradation
- ATP + D-fructose-6-phosphate <=> ADP + D-fructose-1,6-bisphosphate in the cytosol. ATP:D-fructose-6-phosphate 1-phosphotransferase (EC 2.7.1.11), encoded by peg.2032.

Calvin-Benson cycle
- Sedoheptulose 1,7-bisphosphate <=> Glycerone-phosphate + D-Erythrose4-phosphate in the cytosol. Sedoheptulose 1,7-bisphosphate D-glyceraldehyde-3-phosphate-lyase (EC 4.1.2.13), encoded by peg.2195.

Cobalamin synthesis
- Nicotinate ribonucleotide + Dimethylbenzimidazole <=> H+ + Niacin + alpha-Ribazole 5'-phosphate in the cytosol. Nicotinate-nucleotide:dimethylbenzimidazole (EC 2.4.2.21), encoded by peg.4454.

Propanediol utilization
- Phosphate + H+ + Propionyl-CoA <=> CoA + Propionyl phosphate in the cytosol. acetyl-CoA:phosphate acetyltransferase (EC 2.3.1.8), encoded by peg.4725.

Formate dehydrogenase
- NAD + Formate => NADH + CO2 in the cytosol. Formate:NAD+ oxidoreductase (EC 1.2.1.2), encoded by (peg.2585) or (peg.4082) or (peg.7369).

Entner-Doudoroff Pathway
- H2O + Gluconolactone <=> H+ + GLCN in the cytosol. D-Glucono-1,5-lactone lactonohydrolase (EC 3.1.1.17), encoded by peg.3335.
- H2O + 6-phospho-D-glucono-1-5-lactone <=> H+ + 6-Phospho-D-gluconate in the cytosol. 6-Phospho-D-glucono-1,5-lactone lactonohydrolase (EC 3.1.1.31), encoded by peg.611.

Respiratory dehydrogenases 1
- 2 Cytochrome c3+ + L-Lactate <=> Pyruvate + 2 H+ + 2 Cytochrome c2+ in the cytosol. (S)-Lactate:ferricytochrome-c 2-oxidoreductase (EC 1.1.2.3), encoded by peg.1338.

tRNA processing
- Uracil + ribose-5-phosphate <=> H2O + Pseudouridine 5'-phosphate in the cytosol. Uracil hydro-lyase (adding D-ribose 5-phosphate) (EC 4.2.1.70), encoded by (peg.1876 and peg.2745) or (peg.2444 and peg.4184).

Glu-tRNA(Gln) transamidation
- ATP + L-Glutamate + H+ + tRNA-Glu => PPi + AMP + L-Glutamyl-tRNA-Glu in the cytosol. L-Glutamate:tRNA(Glu) ligase (AMP-forming) (EC 6.1.1.24), encoded by peg.1365.

Inorganic Sulfur Assimilation
- NADP + H+ + Reducedferredoxin <=> NADPH + Oxidizedferredoxin in the cytosol. Ferredoxin:NADP+ oxidoreductase (EC 1.18.1.2), encoded by peg.1506.

D-galactarate, D-glucarate and D-glycerate catabolism
- NAD + Glycerate <=> NADH + H+ + Tartronate semialdehyde in the cytosol. (R)-Glycerate:NAD+ oxidoreductase (EC 1.1.1.60), encoded by peg.704.

Di-Inositol-Phosphate biosynthesis
- Inositol 1-phosphate <=> D-glucose-6-phosphate in the cytosol. 1L-myo-Inositol-1-phosphate lyase (isomerizing) (EC 5.5.1.4), encoded by peg.2775.

Terminal cytochrome C oxidases
- O2 + 4 H+ + 4 Cytochrome c2+ <=> 2 H2O + 4 Cytochrome c3+ in the cytosol. Ferrocytochrome-c:oxygen oxidoreductase (EC 1.9.3.1), encoded by (peg.2049) or (peg.2057) or (peg.2058).

Coenzyme B12 biosynthesis
- NAD + Precorrin 2 <=> NADH + H+ + Sirohydrochlorin in the cytosol. S-Adenosyl-L-methionine:uroporphyrin-III C-methyltransferase (EC 1.3.1.76), encoded by (peg.1397) or (peg.1466).

Chorismate Synthesis
- Chorismate => Prephenate in the cytosol. Chorismate pyruvatemutase (EC 5.4.99.5), encoded by peg.4185.

tRNA modification Archaea Henri
- H2O + GTP => Formate + H+ + 7,8-Dihydroneopterin 3'-triphosphate in the cytosol. GTP 7,8-8,9-dihydrolase (EC 3.5.4.16), encoded by peg.3071.

Biotin biosynthesis
- PPi + Biotinyl-5-AMP => ATP + H+ + BIOT in the cytosol. Biotin:CoA ligase (AMP-forming) (EC 6.2.1.11), encoded by peg.3442.